Alcanivorax-pacificus (paromita98/RECONSTRUCTION-OF-GENOME-SCALE-METABOLIC-MODEL): folate polyglutamylation
Organism: Isoalcanivorax pacificus
7 reactions and 3 genes.

reaction | equation | compartment | EC | gene rule | PMID
rxn01603_c0: 7,8-dihydropteroate:L-glutamate ligase (ADP-forming) | ATP + L-Glutamate + Dihydropteroate → Phosphate + H+ + ADP + Dihydrofolate | cytosol | 6.3.2.12 | NZ_CP004387_1_1838630_1839826 | -
rxn00689_c0: Tetrahydrofolate:L-glutamate gamma-ligase (ADP-forming) | ATP + L-Glutamate + Tetrahydrofolate → Phosphate + H+ + ADP + THF-L-glutamate | cytosol | 6.3.2.17 | NZ_CP004387_1_1838618_1839853 | -
rxn00690_c0: Formate:tetrahydrofolate ligase (ADP-forming) | ATP + Formate + Tetrahydrofolate → Phosphate + ADP + 10-Formyltetrahydrofolate | cytosol | 6.3.4.3 | - | -
rxn01210_c0: 10-Formyltetrahydrofolate:L-glutamate ligase (ADP-forming) | ATP + L-Glutamate + 10-Formyltetrahydrofolate → Phosphate + H+ + ADP + 10-Formyl-THF-L-glutamate | cytosol | 6.3.2.12 | NZ_CP004387_1_1838630_1839826 | -
rxn06882_c0: 10-Formyltetrahydrofolyl L-glutamate:L-glutamate gamma-ligase (ADP-forming) | ATP + L-Glutamate + 10-Formyl-THF-L-glutamate → Phosphate + H+ + ADP + 10-Formyl-THF-polyglutamate | cytosol | 6.3.2.17 | NZ_CP004387_1_1838618_1839853 | -
rxn00692_c0: 5,10-Methylenetetrahydrofolate:glycine hydroxymethyltransferase | H2O + Glycine + 5-10-Methylenetetrahydrofolate ⇌ L-Serine + Tetrahydrofolate | cytosol | 2.1.2.1 | NZ_CP004387_1_3508353_3507109 | -
rxn15964_c0: 5,10-methylenetetrahydromethanopterin:glycine hydroxymethyltransferase | L-Serine + H4MPT → H2O + Glycine + 5,10-Methylenetetrahydromethanopterin | cytosol | 2.1.2.1 | NZ_CP004387_1_3508353_3507109 | -